Vitamin B6 metabolism - Bacillus mycoides KBAB4
KEGG pathway bwe00750
Organism: Bacillus mycoides KBAB4 (Prokaryotes > Bacteria > Bacilli > Bacillus)
Projected from a reference pathway through KEGG orthologs, so not all of it need apply to this organism.
Class: Metabolism > Metabolism of cofactors and vitamins

## Reactions
  2-Oxo-3-hydroxy-4-phosphobutanoate <=> O-Phospho-4-hydroxy-L-threonine. O-Phospho-4-hydroxy-L-threonine + 2-Oxoglutarate <=> 2-Oxo-3-hydroxy-4-phosphobutanoate + L-Glutamate (R05085, EC 2.6.1.52). Catalysed by phosphoserine aminotransferase: BcerKBAB4_2987.
  D-Ribose 5-phosphate + D-Glyceraldehyde 3-phosphate + L-Glutamine => Pyridoxal phosphate. D-Ribose 5-phosphate + D-Glyceraldehyde 3-phosphate + L-Glutamine <=> Pyridoxal phosphate + L-Glutamate + 3 H2O + Orthophosphate (R10089, EC 4.3.3.6). Catalysed by pyridoxal 5'-phosphate synthase pdxS subunit: BcerKBAB4_0010; pyridoxal 5'-phosphate synthase pdxT subunit: BcerKBAB4_0011.
  O-Phospho-4-hydroxy-L-threonine => 4-Hydroxy-L-threonine. O-Phospho-4-hydroxy-L-threonine + H2O <=> 4-Hydroxy-L-threonine + Orthophosphate (R05086, EC 4.2.3.1). Catalysed by threonine synthase: BcerKBAB4_1834.
  Pyridoxal => Pyridoxal phosphate. ATP + Pyridoxal <=> ADP + Pyridoxal phosphate (R00174, EC 2.7.1.35). Catalysed by pyridoxine kinase: BcerKBAB4_5207.
  Pyridoxine => Pyridoxine phosphate. ATP + Pyridoxine <=> ADP + Pyridoxine phosphate (R01909, EC 2.7.1.35). Catalysed by pyridoxine kinase: BcerKBAB4_5207.
  Pyridoxamine => Pyridoxamine phosphate. ATP + Pyridoxamine <=> ADP + Pyridoxamine phosphate (R02493, EC 2.7.1.35). Catalysed by pyridoxine kinase: BcerKBAB4_5207.

## Modules complete in this genome
  Pyridoxal phosphate biosynthesis, R5P + glyceraldehyde-3P + glutamine => pyridoxal-P (M00916)
